One subsystem of EMBL GEMs Bacillus rubiinfantis, a genome-scale metabolic model of Bacillus rubiinfantis: 6 reactions and 7 genes.
The model file names no subsystems; reactions are grouped by the subsystem or pathway that their identifiers have in BiGG, VMH, KEGG or MetaCyc, so a group may be only a fragment of its pathway.

1. Acetyl CoA C acyltransferase  decanoyl CoA, EC 2.3.1.16
   Acetyl-CoA + Decanoyl CoA ⇌ 3-Oxododecanoyl-CoA + Coenzyme A  (cytosol)
   Genes: WP_042353918.1

2. Acetyl CoA C acyltransferase  dodecanoyl CoA
   Acetyl-CoA + Dodecanoyl CoA n C120CoA ⇌ 3-Oxotetradecanoyl-CoA + Coenzyme A  (cytosol)
   Genes: WP_042353918.1

3. Acyl CoA dehydrogenase  2 methylbutnoyl CoA, EC 1.3.99.2
   O2 + 2 2-Methylbutanoyl-CoA → 2 H2O + 2 Trans-2-Methylbut-2-enoyl-CoA  (cytosol)
   Genes: WP_042353917.1 or WP_042355023.1 or WP_042357286.1

4. Acyl CoA dehydrogenase  decanoyl CoA, EC 1.1.1, 1.3.99.3
   Nicotinamide adenine dinucleotide + Decanoyl CoA ⇌ Trans-Dec-2-enoyl-CoA + H+ + Nicotinamide adenine dinucleotide - reduced  (cytosol)
   Genes: WP_042354397.1 or WP_042354454.1

5. Acyl CoA dehydrogenase  dodecanoyl CoA
   Nicotinamide adenine dinucleotide + Dodecanoyl CoA n C120CoA ⇌ H+ + Nicotinamide adenine dinucleotide - reduced + Trans Dodec 2 enoyl CoA  (cytosol)
   Genes: WP_042354397.1 or WP_042354454.1

6. 3 hydroxyacyl CoA dehydrogenase
   Nicotinamide adenine dinucleotide + 3-Hydroxy-2-methylpropanoate → H+ + Nicotinamide adenine dinucleotide - reduced + S Methylmalonate semialdehyde  (cytosol)
   Genes: WP_042353919.1

Subsystem: Lipids